One subsystem of OGalacModel (HelgeMonsson/MasterThesis), a genome-scale metabolic model of Escherichia coli str. K-12 substr. MG1655: 9 reactions and 10 genes.
The model file names no subsystems; reactions are grouped by the subsystem or pathway that their identifiers have in BiGG, VMH, KEGG or MetaCyc, so a group may be only a fragment of its pathway.

1. Glycolaldehyde dehydrogenase, EC 1.2.1.21
   Glycolaldehyde + H2O + NAD+ → Glycolate + 2 H+ + NADH  (cytosol)
   Genes: aldA

2. Aminomethyltransferase, EC 2.1.2.10
   5-Formyltetrahydrofolate + H+ → H2O + 5,10-Methenyltetrahydrofolate  (cytosol)
   Genes: fau

3. Methenyltetrahydrofolate cyclohydrolase, EC 1.5.1.15, 3.5.4.9
   H2O + 5,10-Methenyltetrahydrofolate ⇌ 10-Formyltetrahydrofolate + H+  (cytosol)
   Genes: folD

4. Formyltetrahydrofolate deformylase, EC 3.5.1.10
   10-Formyltetrahydrofolate + H2O → Formate + H+ + 5,6,7,8-Tetrahydrofolate  (cytosol)
   Genes: purU

5. Formate-tetrahydrofolate ligase, EC 6.3.4.3
   ATP + Formate + 5,6,7,8-Tetrahydrofolate → 10-Formyltetrahydrofolate + ADP + Phosphate  (cytosol)

6. Glycine Cleavage System, EC 1.4.4.2, 1.8.1.4, 2.1.2.10
   Glycine + NAD+ + 5,6,7,8-Tetrahydrofolate → CO2 + 5,10-Methylenetetrahydrofolate + NADH + Ammonium  (cytosol)
   Genes: gcvH and gcvP and lpd and gcvT

7. Methylenetetrahydrofolate dehydrogenase (NADP), EC 1.5.1.5
   5,10-Methylenetetrahydrofolate + NADP+ ⇌ 5,10-Methenyltetrahydrofolate + NADPH  (cytosol)
   Genes: folD

8. Tetrahydrofolate aminomethyltransferase, EC 2.1.2.10
   H2O + 5,10-Methenyltetrahydrofolate → 5-Formyltetrahydrofolate + H+  (cytosol)
   Genes: glyA

9. 5,10-methylenetetrahydrofolate reductase (NADH), EC 1.5.1.20
   2 H+ + 5,10-Methylenetetrahydrofolate + NADH → 5-Methyltetrahydrofolate + NAD+  (cytosol)
   Genes: metF

Subsystem: Folate Metabolism